One subsystem of bin13.mdl (vicru93/Community-scale-metabolic-modelling-in-AD), a genome-scale metabolic model of an organism or community that the file does not name: 13 reactions and 26 genes.
The model file names no subsystems; reactions are grouped by the subsystem or pathway that their identifiers have in BiGG, VMH, KEGG or MetaCyc, so a group may be only a fragment of its pathway.

reaction | equation | compartment | EC | gene rule | PMID
ATP:L-aspartate 4-phosphotransferase | ATP + L-Aspartate <=> ADP + 4-Phospho-L-aspartate | cytosol | 2.7.2.4 | bin13.fa_assembly.RAST.CDS.2410 and bin13.fa_assembly.RAST.CDS.2410_mRNA | -
L-Aspartate-4-semialdehyde:NADP+ oxidoreductase (phosphorylating) | NADPH + H+ + 4-Phospho-L-aspartate => NADP + Phosphate + L-Aspartate4-semialdehyde | cytosol | 1.2.1.11 | - | -
L-Homoserine:NAD+ oxidoreductase | NAD + L-Homoserine <=> NADH + H+ + L-Aspartate4-semialdehyde | cytosol | 1.1.1.3 | bin13.fa_assembly.RAST.CDS.1134 and bin13.fa_assembly.RAST.CDS.1134_mRNA | -
L-Homoserine:NADP+ oxidoreductase | NADP + L-Homoserine <=> NADPH + H+ + L-Aspartate4-semialdehyde | cytosol | 1.1.1.3 | bin13.fa_assembly.RAST.CDS.1134 and bin13.fa_assembly.RAST.CDS.1134_mRNA | -
O-phospho-L-serine phosphohydrolase | H2O + phosphoserine => Phosphate + L-Serine | cytosol | 3.1.3.3 | bin13.fa_assembly.RAST.CDS.1407_mRNA and bin13.fa_assembly.RAST.CDS.1407 and bin13.fa_assembly.RAST.CDS.1406 and bin13.fa_assembly.RAST.CDS.522 and bin13.fa_assembly.RAST.CDS.1406_mRNA and bin13.fa_assembly.RAST.CDS.522_mRNA | -
5,10-Methylenetetrahydrofolate:glycine hydroxymethyltransferase | H2O + Glycine + 5-10-Methylenetetrahydrofolate <=> L-Serine + Tetrahydrofolate | cytosol | 2.1.2.1 | bin13.fa_assembly.RAST.CDS.1939_mRNA and bin13.fa_assembly.RAST.CDS.1939 | -
L-Serine:glyoxylate aminotransferase | Glyoxalate + L-Serine <=> Glycine + Hydroxypyruvate | cytosol | 2.6.1.45 | bin13.fa_assembly.RAST.CDS.1333_mRNA and bin13.fa_assembly.RAST.CDS.1333 | -
L-serine hydro-lyase [adding 1-C-(indol-3-yl)glycerol 3-phosphate; L-tryptophan and glyceraldehyde-3-phosphate-forming] | L-Serine + Indoleglycerol phosphate => H2O + L-Tryptophan + Glyceraldehyde3-phosphate | cytosol | 4.2.1.20 | bin13.fa_assembly.RAST.CDS.940_mRNA and bin13.fa_assembly.RAST.CDS.941 and bin13.fa_assembly.RAST.CDS.941_mRNA and bin13.fa_assembly.RAST.CDS.940 | -
3-Phospho-D-glycerate:NAD+ 2-oxidoreductase | NAD + 3-Phosphoglycerate <=> NADH + H+ + 3-Phosphonooxypyruvate | cytosol | 1.1.1.95 | bin13.fa_assembly.RAST.CDS.545_mRNA and bin13.fa_assembly.RAST.CDS.545 | -
3-Phosphoserine:2-oxoglutarate aminotransferase | 2-Oxoglutarate + phosphoserine <=> L-Glutamate + 3-Phosphonooxypyruvate | cytosol | 2.6.1.52 | bin13.fa_assembly.RAST.CDS.2191_mRNA and bin13.fa_assembly.RAST.CDS.2191 | -
choline dehydrogenase | NAD + Choline <=> NADH + H+ + Betaine aldehyde | cytosol | 1.1.1.1 | bin13.fa_assembly.RAST.CDS.1537_mRNA and bin13.fa_assembly.RAST.CDS.1537 | -
ATP:L-homoserine O-phosphotransferase | ATP + L-Homoserine => ADP + H+ + O-Phospho-L-homoserine | cytosol | 2.7.1.39 | - | -
O-phospho-L-homoserine phosphate-lyase (adding water;L-threonine-forming) | H2O + O-Phospho-L-homoserine => Phosphate + L-Threonine | cytosol | 4.2.3.1, 4.2.99.2 | bin13.fa_assembly.RAST.CDS.1732_mRNA and bin13.fa_assembly.RAST.CDS.1732 | -

Subsystem: Glycine, serine and threonine metabolism